One subsystem of Staphylococcus aureus subsp. aureus COL (ModelSEED/ProjectNotebooks), a genome-scale metabolic model of Staphylococcus aureus subsp. aureus COL: 3 reactions and 6 genes.
The model file names no subsystems; reactions are grouped by the subsystem or pathway that their identifiers have in BiGG, VMH, KEGG or MetaCyc, so a group may be only a fragment of its pathway.

- Glycerol + NAD <-> D-Glyceraldehyde + H+ + NADH in the cytosol. Glycerol:NAD+ oxidoreductase (EC 1.1.1.-, 1.1.1.1, 1.1.1.21), encoded by peg_152 or peg_2427 or peg_602.
- D-Glyceraldehyde + NAD + H2O <-> Glycerate + 2 H+ + NADH in the cytosol. D-Glyceraldehyde:NAD+ oxidoreductase (EC 1.2.1.3), encoded by peg_2120 or peg_1951.
- Glycerol + ATP <-> Glycerol-3-phosphate + ADP in the cytosol. ATP:glycerol 3-phosphotransferase (EC 2.7.1.30), encoded by peg_1288.

Genes: peg_152, peg_2427, peg_602, peg_2120, peg_1951, peg_1288

Subsystem: Glycerolipid metabolism